Fatty acid degradation in Methylovorus sp. (strain SIP3-4)
Subsystem of Path2Models BMID000000141948, a genome-scale metabolic model of Methylovorus sp. (strain SIP3-4). It holds 3 reactions and 7 genes.
The model assigns no subsystems; reactions are grouped by the KEGG pathway of their KEGG reaction, so a group may be only a fragment of its pathway. Arrows are two-way because the pipeline did not curate directions.

reaction | equation | compartment | EC | gene rule | PMID
Long-chain-fatty-acid:[acyl-carrier-protein] ligase (AMP-forming) | ATP + oleate + holo-[acyl-carrier protein] ⇌ diphosphate(3-) + AMP + acyl-[acyl-carrier protein] | intracellular | 6.2.1.20 | Msip34_2773 | -
Aldehyde:NAD+ oxidoreductase | H2O + aldehyde + NAD(+) ⇌ 2 H(+) + NADH(2-) + fatty acid anion | intracellular | 1.2.1.3, 1.2.1.5 | Msip34_1176 or MetaCyc_GHXQ_120_MONOMER or MetaCyc_GHXQ_1350_MONOMER or MetaCyc_GHXQ_1207_MONOMER | -
primary_alcohol:NAD+ oxidoreductase | H(+) + NADH(2-) + aldehyde ⇌ NAD(+) + a primary alcohol | intracellular | 1.1.1.1, 1.1.1.71 | MetaCyc_GHXQ_761_MONOMER or MetaCyc_GHXQ_2753_MONOMER | -